Nitrogen metabolism in Serratia fonticola
Subsystem of KBase model GCF_001514455.1, a genome-scale metabolic model of Serratia fonticola. It holds 8 reactions and 13 genes.
The model file names no subsystems; reactions are grouped by the subsystem or pathway that their identifiers have in BiGG, VMH, KEGG or MetaCyc, so a group may be only a fragment of its pathway.

reaction | equation | compartment | EC | gene rule | PMID
rxn00102_c0: carbonate hydro-lyase (carbon-dioxide-forming) | H+ + H2CO3 <=> H2O + CO2 | cytosol | 4.2.1.1 | AV650_RS08565 and AV650_RS27450 and AV650_RS25495 and AV650_RS28365 and AV650_RS06445 and AV650_RS12400 and AV650_RS00620 | -
rxn03990_c0: nitric oxide, NAD(P)H2:oxygen oxidoreductase | NADH + 2 O2 + 2 NO <=> NAD + H+ + 2 Nitrate | cytosol | 1.14.12.17 | AV650_RS20020 and AV650_RS23560 | -
rxn03991_c0: nitric oxide, NADPH2:oxygen oxidoreductase | NADPH + 2 O2 + 2 NO <=> NADP + H+ + 2 Nitrate | cytosol | 1.14.12.17 | AV650_RS20020 and AV650_RS23560 | -
rxn03978_c0: ammonia:ferricytochrome-c oxidoreductase | 2 H2O + NH3 + 6 Cytochrome c3+ <=> 8 H+ + Nitrite + 6 Cytochrome c2+ | cytosol | 1.7.2.2 | AV650_RS10620 | -
rxn00568_c0: ammonium-hydroxide:NADP+ oxidoreductase | 3 NADH + 5 H+ + Nitrite => 2 H2O + 3 NAD + NH3 | cytosol | 1.6.6.-, 1.7.1.15, 1.7.1.4 | AV650_RS04800 and AV650_RS04805 | -
rxn00569_c0: Nitrite reductase (NAD(P)H) | 3 NADPH + 5 H+ + Nitrite => 2 H2O + 3 NADP + NH3 | cytosol | 1.7.1.4 | AV650_RS04805 or AV650_RS04800 | -
rxn02529_c0: Cyanate C-N-lyase | H+ + H2CO3 + Cyanate <=> CO2 + Carbamate | cytosol | 4.2.1.104 | AV650_RS12395 | -
rxn05064_c0: carbamate hydro-lyase | 2 H+ + Carbamate <=> CO2 + NH3 | cytosol | 3.5.1.110, 4.2.1.104 | AV650_RS12395 | -